iPP668 (opencobra/m_model_collection): NAD Biosynthesis
Organism: an organism or community that the file does not name
7 reactions.
The model file names no subsystems; reactions are grouped by the subsystem or pathway that their identifiers have in BiGG, VMH, KEGG or MetaCyc, so a group may be only a fragment of its pathway.

1. NAD kinase  mitochondrial, EC 2.7.1.23
   atp + nad → adp + nadp + h  (mitochondria)

2. NAD synthase  nh3   nuclear, EC 6.3.1.5, 6.3.5.1
   atp + dnad + nh4 → nad + amp + ppi + h  (nucleus)

3. Nicotinamidase  reversible  mitochondrial, EC 3.5.1.19
   h2o + ncam ⇌ nh4 + nac  (mitochondria)

4. NAPRTase  mitochondrial, EC 2.4.2.11
   nac + h + prpp → nicrnt + ppi  (mitochondria)

5. Nicotinate nucleotide diphosphorylase  carboxylating   mitochondrial, EC 2.4.2.19
   quln + 2 h + prpp → nicrnt + ppi + co2  (mitochondria)

6. Purine nucleoside phosphorylase  Adenosine   mitochondrial, EC 2.4.2.1
   adn + pi ⇌ r1p + ade  (mitochondria)

7. Purine nucleoside phosphorylase  Guanosine   mitochondrial, EC 2.4.2.1, 2.4.2.15
   gsn + pi ⇌ r1p + gua  (mitochondria)